One subsystem of Lactobacillus johnsonii strain 117q (Tjmoutinho/Lactobacillus), a genome-scale metabolic model of Lactobacillus johnsonii: 5 reactions and 6 genes.
The model file names no subsystems; reactions are grouped by the subsystem or pathway that their identifiers have in BiGG, VMH, KEGG or MetaCyc, so a group may be only a fragment of its pathway.

- Glucose-1-phosphate + TTP <-> PPi + dTDPglucose in the cytosol. dTTP:alpha-D-glucose-1-phosphate thymidylyltransferase (EC 2.7.7.24), encoded by 33959_._331_._peg_._1075.
- dTDPglucose -> H2O + dTDP-4-oxo-6-deoxy-D-glucose in the cytosol. dTDPglucose 4,6-hydro-lyase (EC 4.2.1.46), encoded by 33959_._331_._peg_._1076.
- dTDP-4-oxo-6-deoxy-D-glucose <-> dTDP-4-oxo-L-rhamnose in the cytosol. dTDP-4-dehydro-6-deoxy-D-glucose 3,5-epimerase (EC 5.1.3.13), encoded by 33959_._331_._peg_._1074.
- NADP + dTDP-rhamnose <-> NADPH + H+ + dTDP-4-oxo-L-rhamnose in the cytosol. dTDP-6-deoxy-L-mannose:NADP+ 4-oxidoreductase (EC 1.1.1.133), encoded by 33959_._331_._peg_._1073 or 33959_._331_._peg_._1073.
- ATP + Streptomycin <-> ADP + Streptomycin 6-phosphate in the cytosol. ATP:streptomycin 6-phosphotransferase (EC 2.7.1.72), encoded by 33959_._331_._peg_._1858 or 33959_._331_._peg_._1859.

Genes: 33959_._331_._peg_._1074, 33959_._331_._peg_._1076, 33959_._331_._peg_._1075, 33959_._331_._peg_._1858, 33959_._331_._peg_._1859, 33959_._331_._peg_._1073

Subsystem: Streptomycin biosynthesis